AGORA 1.03 Lactobacillus salivarius HO66, ATCC 11741: Nucleotide interconversion
Organism: Lactobacillus salivarius HO66, ATCC 11741
57 reactions and 24 genes.

1. adenine deaminase, EC 3.5.4.2
   Adenine + H2O + H+ => Hypoxanthine + Ammonium  (cytosol)
   Genes: 525364.3.peg.889

2. Adenylate Kinase, EC 2.7.4.3
   AMP + ATP <=> 2 ADP  (cytosol)
   Genes: 525364.3.peg.1635

3. Adentylate Kinase (GTP), EC 2.7.4.10, 2.7.4.4
   AMP + GTP <=> ADP + GDP  (cytosol)
   Genes: 525364.3.peg.1635

4. ADPribose Diphosphatase, EC 3.6.1.13
   ADPribose + H2O => AMP + 2 H+ + alpha-D-Ribose 5-phosphate  (cytosol)
   Genes: 525364.3.peg.824

5. 3, 5-Bisphosphate Nucleotidase, EC 3.1.3.7, 3.1.3.97
   H2O + adenosine 3,5-bismonophosphate(4-) => AMP + phosphate  (cytosol)

6. ATPcytidine 5-Phosphotransferase, EC 2.7.1.213, 2.7.1.48
   ATP + Cytidine => ADP + CMP + H+  (cytosol)
   Genes: 525364.3.peg.780

7. cytidine kinase (GTP), EC 2.7.1.213, 2.7.1.48
   Cytidine + GTP => CMP + GDP + H+  (cytosol)
   Genes: 525364.3.peg.780

8. Cytidylate Kinase (CMP), EC 2.7.4.14, 2.7.4.25
   ATP + CMP <=> ADP + CDP  (cytosol)
   Genes: 525364.3.peg.867

9. adenylate kinase (CTP)
   AMP + CTP <=> ADP + CDP  (cytosol)
   Genes: 525364.3.peg.1635

10. Nucleoside-Diphosphate Kinase (ATP:CDP), EC 2.7.4.6
   ATP + CDP <=> ADP + CTP  (cytosol)
   Genes: 525364.3.peg.313

11. ribonucleoside-triphosphate reductase (CTP), EC 1.17.4.2
   CTP + Reduced thioredoxin => dCTP + H2O + Oxidized thioredoxin  (cytosol)
   Genes: 525364.3.peg.1779

12. adenylate kinase (dCTP)
   AMP + dCTP <=> ADP + dCDP  (cytosol)
   Genes: 525364.3.peg.1635

13. Cytidylate Kinase (dCMP), EC 2.7.4.13, 2.7.4.14, 2.7.4.25
   ATP + dCMP <=> ADP + dCDP  (cytosol)
   Genes: 525364.3.peg.867

14. Nucleoside-Diphosphate Kinase (ATP:dCDP), EC 2.7.4.6
   ATP + dCDP <=> ADP + dCTP  (cytosol)
   Genes: 525364.3.peg.313

15. Ribonucleoside-Diphosphate Reductase (CDP), EC 1.17.4.1
   CDP + Reduced thioredoxin => dCDP + H2O + Oxidized thioredoxin  (cytosol)
   Genes: 525364.3.peg.1167 and 525364.3.peg.1168 and 525364.3.peg.1169

16. Deoxyadenosine Kinase, EC 2.7.1.145, 2.7.1.74, 2.7.1.76
   ATP + 2-deoxyadenosine => ADP + dAMP(2-) + H+  (cytosol)
   Genes: (525364.3.peg.1397 and 525364.3.peg.557) or (525364.3.peg.1397 and 525364.3.peg.557)

17. ATP:AMP Phosphotransferase Ec:2.7.4.11
   ATP + dAMP(2-) <=> ADP + dADP  (cytosol)
   Genes: 525364.3.peg.1635

18. adenylate kinase (dATP)
   AMP + dATP <=> ADP + dADP  (cytosol)
   Genes: 525364.3.peg.1635

19. guanylate kinase (GMPdATP), EC 2.7.4.8
   dATP + GMP <=> dADP + GDP  (cytosol)
   Genes: 525364.3.peg.647

20. Nucleoside-Diphosphate Kinase (ATP:dADP), EC 2.7.4.6
   ATP + dADP <=> ADP + dATP  (cytosol)
   Genes: 525364.3.peg.313

21. Deoxyuridine Kinase (ATP:Deoxyuridine), EC 2.7.1.145, 2.7.1.21
   ATP + Deoxyuridine => ADP + dUMP + H+  (cytosol)
   Genes: 525364.3.peg.627

22. Thymidylate Synthase, EC 2.1.1.45
   dUMP + 5,10-Methylenetetrahydrofolate => 7,8-Dihydrofolate + dTMP  (cytosol)
   Genes: 525364.3.peg.745

23. DTMP Kinase, EC 2.7.4.12, 2.7.4.13, 2.7.4.9
   ATP + dTMP => ADP + dTDP  (cytosol)
   Genes: 525364.3.peg.1159

24. adenylate kinase (dTTP)
   AMP + dTTP <=> ADP + dTDP  (cytosol)
   Genes: 525364.3.peg.1635

25. Nucleoside-Diphosphate Kinase (ATP:dTDP), EC 2.7.4.6
   ATP + dTDP <=> ADP + dTTP  (cytosol)
   Genes: 525364.3.peg.313

26. ATP:dUMP Phosphotransferase
   ATP + dUMP <=> ADP + dUDP  (cytosol)
   Genes: 525364.3.peg.601

27. adenylate kinase (dUTP)
   AMP + dUTP <=> ADP + dUDP  (cytosol)
   Genes: 525364.3.peg.1635

28. Nucleoside-Diphosphate Kinase (ATP:dUDP), EC 2.7.4.6
   ATP + dUDP <=> ADP + dUTP  (cytosol)
   Genes: 525364.3.peg.313

29. Guanosine ribohydrolase, EC 3.2.2.1, 3.2.2.8
   Guanosine + H2O => Guanine + D-ribose  (cytosol)
   Genes: 525364.3.peg.782

30. Inosine hydrolase, EC 3.2.2.1, 3.2.2.2, 3.2.2.8
   H2O + Inosine => Hypoxanthine + D-ribose  (cytosol)
   Genes: 525364.3.peg.782

31. Nucleoside-Diphosphate Kinase (ATP:GDP), EC 2.7.4.6
   ATP + GDP <=> ADP + GTP  (cytosol)
   Genes: 525364.3.peg.313

32. Nucleoside-Diphosphate Kinase (ATP:UDP), EC 2.7.4.6
   ATP + UDP <=> ADP + UTP  (cytosol)
   Genes: 525364.3.peg.313

33. CTP Synthase (NH3), EC 6.3.4.2
   ATP + Ammonium + UTP => ADP + CTP + 2 H+ + phosphate  (cytosol)
   Genes: 525364.3.peg.395

34. UTPcytidine 5-phosphotransferase
   Cytidine + UTP => CMP + H+ + UDP  (cytosol)
   Genes: 525364.3.peg.780

35. ribonucleoside-triphosphate reductase (UTP), EC 1.17.4.2
   Reduced thioredoxin + UTP => dUTP + H2O + Oxidized thioredoxin  (cytosol)
   Genes: 525364.3.peg.1779

36. Uridine triphosphate:AMP phosphotransferase
   AMP + UTP <=> ADP + UDP  (cytosol)
   Genes: 525364.3.peg.1635

37. Ribonucleoside-Diphosphate Reductase (ADP), EC 1.17.4.1
   ADP + Reduced thioredoxin => dADP + H2O + Oxidized thioredoxin  (cytosol)
   Genes: 525364.3.peg.1167 and 525364.3.peg.1168 and 525364.3.peg.1169

38. Ribonucleoside-Diphosphate Reductase (GDP), EC 1.17.4.1
   GDP + Reduced thioredoxin => dGDP + H2O + Oxidized thioredoxin  (cytosol)
   Genes: 525364.3.peg.1167 and 525364.3.peg.1168 and 525364.3.peg.1169

39. adenylate kinase (dGTP)
   AMP + dGTP <=> ADP + dGDP  (cytosol)
   Genes: 525364.3.peg.1635

40. Deoxyguanylate Kinase (dGMP:ATP), EC 2.7.4.12, 2.7.4.13, 2.7.4.8
   ATP + dGMP <=> ADP + dGDP  (cytosol)
   Genes: 525364.3.peg.647

41. Nucleoside-Diphosphate Kinase (ATP:dGDP), EC 2.7.4.6
   ATP + dGDP <=> ADP + dGTP  (cytosol)
   Genes: 525364.3.peg.313

42. Nucleoside triphosphate tripolyhydrolase, EC 3.1.5.1
   dGTP + H2O => Deoxyguanosine + triphosphate(5-)  (cytosol)
   Genes: 525364.3.peg.399

43. ATP:Deoxyguanosine 5-Phosphotransferase
   ATP + Deoxyguanosine => ADP + dGMP + H+  (cytosol)
   Genes: (525364.3.peg.1397 and 525364.3.peg.557) or (525364.3.peg.1397 and 525364.3.peg.557)

44. adenylate kinase (Inorganic triphosphate), EC 2.7.4.3
   AMP + triphosphate(5-) <=> ADP + Diphosphate  (cytosol)
   Genes: 525364.3.peg.1635

45. Ribonucleoside-Diphosphate Reductase (UDP), EC 1.17.4.1
   Reduced thioredoxin + UDP => dUDP + H2O + Oxidized thioredoxin  (cytosol)
   Genes: 525364.3.peg.1167 and 525364.3.peg.1168 and 525364.3.peg.1169

46. ribonucleoside-triphosphate reductase (ATP), EC 1.17.4.2
   ATP + Reduced thioredoxin => dATP + H2O + Oxidized thioredoxin  (cytosol)
   Genes: 525364.3.peg.1779

47. ribonucleoside-triphosphate reductase (GTP), EC 1.17.4.2
   GTP + Reduced thioredoxin => dGTP + H2O + Oxidized thioredoxin  (cytosol)
   Genes: 525364.3.peg.1779

48. Thymidine Kinase (ATP:Thymidine), EC 2.7.1.145, 2.7.1.21
   ATP + Thymidine => ADP + dTMP + H+  (cytosol)
   Genes: 525364.3.peg.627

49. UMP Kinase, EC 2.7.4.14, 2.7.4.22, 2.7.4.4
   ATP + UMP <=> ADP + UDP  (cytosol)
   Genes: 525364.3.peg.601

50. Xanthosine hydrolase, EC 3.2.2.1
   H2O + xanthosine => D-ribose + Xanthine  (cytosol)
   Genes: 525364.3.peg.782

51. Adenylosuccinate Synthase, EC 6.3.4.4
   L-aspartate(1-) + GTP + IMP => N6-(1,2-Dicarboxyethyl)-AMP + GDP + 2 H+ + phosphate  (cytosol)
   Genes: 525364.3.peg.1323

52. ITPcytidine 5-phosphotransferase
   Cytidine + ITP(3-) => CMP + H+ + IDP(3-)  (cytosol)
   Genes: 525364.3.peg.867

53. Nucleoside-Diphosphate Kinase (ATP:IDP), EC 2.7.4.6
   ATP + IDP(3-) <=> ADP + ITP(3-)  (cytosol)
   Genes: 525364.3.peg.313

54. Guanylate Kinase (GMP:ATP), EC 2.7.4.8
   ATP + GMP <=> ADP + GDP  (cytosol)
   Genes: 525364.3.peg.647

55. GMP Reductase, EC 1.7.1.7
   GMP + 2 H+ + NADPH => IMP + NADP+ + Ammonium  (cytosol)
   Genes: 525364.3.peg.1092

56. IMP Dehydrogenase, EC 1.1.1.205
   H2O + IMP + NAD+ => H+ + NADH + Xanthosine 5-phosphate  (cytosol)
   Genes: 525364.3.peg.1597

57. GMP Synthase, EC 6.3.5.2
   ATP + L-glutamine + H2O + Xanthosine 5-phosphate => AMP + L-glutamate(1-) + GMP + 2 H+ + Diphosphate  (cytosol)
   Genes: 525364.3.peg.1509